A KEGG organism pathway
Organism: Alteromonas australica DE170 (Prokaryotes > Bacteria > other Gammaproteobacteria > Alteromonas)
Derived from the reference map by orthology, which does not show that the pathway is active here.

[Interactions and regulation (reference wiring, genes placed by orthology)]
  Orthophosphate is linked to phoR (relation type not given).
  phoR activates EP12_03610 [phoB] by phosphorylation.
  EP12_03610 [phoB] induces expression of EP12_12535 [ALP]/EP12_12540 [ALP]/EP12_13750 [ALP].
  Magnesium cation is linked to EP12_07335 [phoQ] (relation type not given).
  EP12_07335 [phoQ] activates EP12_07340 [phoP] by phosphorylation.
  Polymyxin B is linked to EP12_07335 [phoQ] (relation type not given).
  EP12_02475 [cpxR] induces expression of EP12_04005 [degP].
  Copper is linked to EP12_10680 [cusS] (relation type not given).
  EP12_10680 [cusS] activates EP12_10685 [cusR] by phosphorylation.
  EP12_10685 [cusR] induces expression of EP12_15085 [cusB]/EP12_10310 [cusB] and EP12_15080 [cusA]/EP12_10315 [cusA].
  EP12_12245 [baeS] activates EP12_12250 [baeR] by phosphorylation.
  Ubiquinone/Menaquinone/2-Demethylmenaquinone inhibits EP12_15510 [arcB].
  EP12_15510 [arcB] activates EP12_01315 [arcA] by phosphorylation.
  EP12_04820 [glnD] activates EP12_13315 [glnB].
  EP12_13315 [glnB] activates glnL.
  glnL activates glnG by phosphorylation.
  glnG induces expression of glnA.
  Nitrogen is linked to glnL (relation type not given).
  EP12_03925 [rpoN] induces expression of EP12_14905 [pilA].
  EP12_06535 [glrK] activates the complex of EP12_06545 [glrR] + EP12_03925 [rpoN] by phosphorylation.
  The complex of EP12_01750 [cheA]/EP12_05385 [cheA] + EP12_03525 [mcp] group (EP12_03525 [mcp], EP12_03730 [mcp], EP12_01740 [mcp], EP12_01760 [mcp], EP12_04225 [mcp], EP12_02120 [mcp], EP12_00915 [mcp], EP12_03085 [mcp], EP12_11635 [mcp], EP12_09075 [mcp], EP12_15905 [mcp], EP12_15910 [mcp], EP12_16215 [mcp]) + EP12_05400 [cheW]/EP12_05405 [cheW]/EP12_01755 [cheW] activates EP12_01745 [cheY]/EP12_06500 [cheY]/EP12_05375 [cheY], EP12_01775 [cheB]/EP12_05390 [cheB]/EP12_03275 [cheBR] and EP12_04985 [cheV] by phosphorylation.
  EP12_01775 [cheB]/EP12_05390 [cheB]/EP12_03275 [cheBR] inhibits EP12_03525 [mcp] group by demethylation.
  EP12_04990 [cheR]/EP12_01765 [cheR]/EP12_03275 [cheBR] activates EP12_03525 [mcp] group by methylation.
  Fe-enterobactin is linked to EP12_01720 [pfeS] (relation type not given).
  EP12_01720 [pfeS] activates EP12_01725 [pfeR] by phosphorylation.
  EP12_05265 [flrA] induces expression of EP12_05270 [flrB].
  EP12_05270 [flrB] activates EP12_05275 [flrC] by phosphorylation.
  EP12_03925 [rpoN] induces expression of EP12_05270 [flrB].
  EP12_06510 [hsbA] inhibits EP12_04975 [flgM].
  EP12_04975 [flgM] inhibits EP12_05370 [fliA].

[Genes]
  phoR (EP12_03615): phosphate regulon sensor protein [K07636; EC 2.7.13.3]
  EP12_03610: transcriptional regulator PhoB [K07657]
  EP12_12535: alkaline phosphatase [K01077; EC 3.1.3.1]
  EP12_12540: alkaline phosphatase [K01077; EC 3.1.3.1]
  EP12_13750: alkaline phosphatase [K01077; EC 3.1.3.1]
  EP12_17515: alkaline phosphatase [K01113; EC 3.1.3.1]
  EP12_03620: phosphate ABC transporter [K02040]
  EP12_07335: histidine kinase [K07637; EC 2.7.13.3]
  EP12_07340: transcriptional regulator [K07660]
  ompR (EP12_19325): osmolarity response regulator [K07659]
  EP12_02475: chemotaxis protein CheY [K07662]
  EP12_04005: serine endoprotease DegQ [K04771; EC 3.4.21.107]
  EP12_12245: hypothetical protein [K07642; EC 2.7.13.3]
  EP12_12250: transcriptional regulator [K07664]
  EP12_10680: histidine kinase [K07644; EC 2.7.13.3]
  EP12_10685: transcriptional regulator [K07665]
  EP12_15085: hypothetical protein [K07798]
  EP12_10310: cation transporter [K07798]
  EP12_15080: cation transporter [K07787]
  EP12_10315: cation transporter [K07787]
  EP12_05055: flagellin [K02406]
  EP12_05060: flagellin [K02406]
  EP12_05260: flagellin [K02406]
  EP12_05370: RNA polymerase sigma 70 [K02405]
  EP12_13135: flagellar motor protein PomA [K02556]
  EP12_15510: ATPase [K07648; EC 2.7.13.3]
  EP12_01315: TorR family transcriptional regulator [K07773]
  EP12_00005: hypothetical protein [K02313]
  EP12_17905: histidine kinase [K14980; EC 2.7.13.3]
  EP12_01720: histidine kinase [K19609; EC 2.7.13.3]
  EP12_01725: transcriptional regulator [K19610]
  EP12_02380: malate dehydrogenase [K00027; EC 1.1.1.38]
  EP12_04560: ABC transporter [K09697; EC 7.2.2.4]
  EP12_04565: sodium ABC transporter permease [K09696]
  sirA (EP12_11010): response regulator [K07689]
  EP12_05480: carbon storage regulator [K03563]
  EP12_04820: protein-PII uridylyltransferase [K00990; EC 2.7.7.59]
  EP12_13315: nitrogen regulatory protein P-II 1 [K04751]
  glnL (EP12_15840): nitrogen regulation protein NR(II) [K07708; EC 2.7.13.3]
  glnG (EP12_15845): nitrogen regulation protein NR(I) [K07712]
  glnA (EP12_15830): glutamine synthetase [K01915; EC 6.3.1.2]
  EP12_08515: acetyl-CoA acetyltransferase [K00626; EC 2.3.1.9]
  EP12_03925: RNA polymerase factor sigma-54 [K03092]
  EP12_14905: methylation site containing protein [K02650]
  EP12_06535: ATPase [K07711; EC 2.7.13.3]
  EP12_06545: response regulator GlrR [K07715]
  EP12_04990: chemotaxis protein CheR [K00575; EC 2.1.1.80]
  EP12_01765: chemotaxis protein CheR [K00575; EC 2.1.1.80]
  EP12_03275: hypothetical protein [K13924; EC 2.1.1.80, 3.1.1.61]
  EP12_03525: chemotaxis protein [K03406]
  EP12_03730: chemotaxis protein [K03406]
  EP12_01740: chemotaxis protein [K03406]
  EP12_01760: chemotaxis protein [K03406]
  EP12_04225: chemotaxis protein [K03406]
  EP12_02120: chemotaxis protein [K03406]
  EP12_00915: chemotaxis protein [K03406]
  EP12_03085: chemotaxis protein [K03406]
  EP12_11635: chemotaxis protein [K03406]
  EP12_09075: hypothetical protein [K03406]
  EP12_15905: hypothetical protein [K03406]
  EP12_15910: hypothetical protein [K03406]
  EP12_16215: chemotaxis protein [K03406]
  EP12_05400: chemotaxis protein CheW [K03408]
  EP12_05405: chemotaxis protein CheW [K03408]
  EP12_01755: chemotaxis protein [K03408]
  EP12_01750: chemotaxis protein CheA [K03407; EC 2.7.13.3]
  EP12_05385: chemotaxis protein CheA [K03407; EC 2.7.13.3]
  EP12_01745: Fis family transcriptional regulator [K03413]
  EP12_06500: chemotaxis protein CheY [K03413]
  EP12_05375: histidine kinase [K03413]
  EP12_01775: chemotaxis protein [K03412; EC 3.1.1.61, 3.5.1.44]
  EP12_05390: chemotaxis protein CheY [K03412; EC 3.1.1.61, 3.5.1.44]
  EP12_04985: chemotaxis protein CheW [K03415]
  EP12_03280: hypothetical protein [K11354; EC 2.7.13.3]
  EP12_08105: histidine kinase [K10909; EC 2.7.13.3, 3.1.3.-]
  EP12_05265: Fis family transcriptional regulator [K10941]
  EP12_05270: histidine kinase [K10942; EC 2.7.13.3]
  EP12_05275: Fis family transcriptional regulator [K10943]
  EP12_12630: cyclic nucleotide-binding protein [K10914]
  EP12_13745: glutaminase [K01425; EC 3.5.1.2]
  EP12_03860: ubiquinol-cytochrome C reductase [K00411; EC 7.1.1.8]
  EP12_03865: cytochrome B [K00412]
  EP12_03870: cytochrome C [K00413]
  EP12_10830: cbb3-type cytochrome c oxidase subunit I [K00404; EC 7.1.1.9]
  EP12_10835: peptidase S41 [K00405]
  EP12_10840: cytochrome C oxidase [K00407]
  EP12_10845: cytochrome Cbb3 [K00406]
  EP12_17595: cytochrome D ubiquinol oxidase subunit I [K00425; EC 7.1.1.7]
  EP12_18565: cytochrome d terminal oxidase subunit 1 [K00425; EC 7.1.1.7]
  EP12_17600: cytochrome BD ubiquinol oxidase subunit II [K00426; EC 7.1.1.7]
  EP12_18560: cytochrome d ubiquinol oxidase subunit 2 [K00426; EC 7.1.1.7]
  EP12_18555: membrane protein [K00424; EC 7.1.1.7]
  tolC (EP12_03245): outer membrane channel protein [K12340]
  EP12_13955: sugar ABC transporter substrate-binding protein [K01991]
  EP12_07170: protein tyrosine phosphatase [K25307; EC 3.1.3.48]
  EP12_12355: hypothetical protein [K01051; EC 3.1.1.11]
  EP12_03845: iron dicitrate transport regulator FecR [K07165]
  EP12_04085: histidine kinase [K20974; EC 2.7.13.3]
  EP12_06510: anti-anti-sigma regulatory factor [K20978]
  EP12_04975: flagellar biosynthesis anti-sigma factor FlgM [K02398]

This pathway is Two-component system - Alteromonas australica DE170.
KEGG pathway aaus02020
Class: Environmental Information Processing > Signal transduction
